A KEGG organism pathway
Organism: kgo
The steps and any description are KEGG's general ones. This genome's genes are matched to them by orthology.

Reactions:
- Crotonoyl-CoA => (S)-3-Hydroxybutanoyl-CoA. (S)-3-Hydroxybutanoyl-CoA <=> Crotonoyl-CoA + H2O (R03026, EC 4.2.1.17). Catalysed by enoyl-CoA hydratase: CEW81_12565; 3-hydroxyacyl-CoA dehydrogenase / enoyl-CoA hydratase / 3-hydroxybutyryl-CoA epimerase: fadJ (CEW81_07315).
- (S)-3-Hydroxybutanoyl-CoA <=> Acetoacetyl-CoA. (S)-3-Hydroxybutanoyl-CoA + NAD+ <=> Acetoacetyl-CoA + NADH + H+ (R01975, EC 1.1.1.35). Catalysed by 3-hydroxyacyl-CoA dehydrogenase / enoyl-CoA hydratase / 3-hydroxybutyryl-CoA epimerase: fadJ.
- Delta1-Piperideine-2-carboxylate => L-Pipecolate. L-Pipecolate + NADP+ <=> Delta1-Piperideine-2-carboxylate + NADPH + H+ (R02203, EC 1.5.1.21). Catalysed by delta1-piperideine-2-carboxylate reductase: CEW81_21480.
- Enzyme N6-(dihydrolipoyl)lysine => Enzyme N6-(lipoyl)lysine. Enzyme N6-(dihydrolipoyl)lysine + NAD+ <=> Enzyme N6-(lipoyl)lysine + NADH + H+ (R07618, EC 1.8.1.4). Catalysed by dihydrolipoyl dehydrogenase: lpdA (CEW81_20475).

Name of this pathway: Lysine degradation - kgo
KEGG pathway kgo00310
Class: Metabolism > Amino acid metabolism
